One subsystem of Path2Models BMID000000141408, a genome-scale metabolic model of Thioalkalimicrobium cyclicum (strain DSM 14477 / JCM 11371 / ALM1): 23 reactions and 22 genes.
The model assigns no subsystems; reactions are grouped by the KEGG pathway of their KEGG reaction, so a group may be only a fragment of its pathway. Arrows are two-way because the pipeline did not curate directions.

1. Ectoine hydro-lyase, EC 4.2.1.108
   H2O + ectoine zwitterion ⇌ N(4)-acetyl-L-2,4-diaminobutyric acid zwitterion  (intracellular)
   Genes: Thicy_0610

2. L-2,4-diaminobutyrate acetyltransferase, EC 2.3.1.178
   H(+) + CoA + N(4)-acetyl-L-2,4-diaminobutyric acid zwitterion ⇌ acetyl-CoA(4-) + L-2,4-diazaniumylbutyrate  (intracellular)
   Genes: Thicy_0608

3. L-2,4-diaminobutyrate:2-oxoglutarate 4-aminotransferase, EC 2.6.1.-, 2.6.1.76
   2-oxoglutarate + L-2,4-diazaniumylbutyrate ⇌ L-aspartate 4-semialdehyde + L-glutamate  (intracellular)
   Genes: Thicy_0609

4. L-Aspartate-4-semialdehyde:NADP+ oxidoreductase (phosphorylating), EC 1.2.1.11
   H(+) + 4-phosphonato-L-aspartic acid(2-) + NADPH ⇌ L-aspartate 4-semialdehyde + NADP(+) + phosphate  (intracellular)
   Genes: Thicy_0620

5. L-Homoserine:NAD+ oxidoreductase, EC 1.1.1.3
   H(+) + NADH(2-) + L-aspartate 4-semialdehyde ⇌ L-homoserine zwitterion + NAD(+)  (intracellular)
   Genes: Thicy_0719

6. ATP:L-homoserine O-phosphotransferase, EC 2.7.1.39
   H(+) + O-phosphonato-L-homoserine(2-) + ADP ⇌ ATP + L-homoserine zwitterion  (intracellular)
   Genes: Thicy_0052

7. L-homoserine:NADP+ oxidoreductase, EC 1.1.1.3
   H(+) + L-aspartate 4-semialdehyde + NADPH ⇌ L-homoserine zwitterion + NADP(+)  (intracellular)
   Genes: Thicy_0719

8. 3-Phospho-D-glycerate:NAD+ 2-oxidoreductase, EC 1.1.1.95
   H(+) + NADH(2-) + 3-phospho-hydroxypyruvate ⇌ 3-phospho-D-glycerate + NAD(+)  (intracellular)
   Genes: Thicy_1298

9. 2-Phospho-D-glycerate 2,3-phosphomutase, EC 5.4.2.1, 5.4.2.4
   3-phospho-D-glycerate ⇌ 2-phospho-D-glycerate  (intracellular)
   Genes: Thicy_0255

10. ATP:(R)-glycerate 3-phosphotransferase, EC 2.7.1.31
   H(+) + 3-phospho-D-glycerate + ADP ⇌ D-glycerate + ATP  (intracellular)
   Genes: Thicy_1574

11. dihydrolipoylprotein:NAD+ oxidoreductase, EC 1.8.1.4
   H(+) + NADH(2-) + lipoylprotein ⇌ dihydrolipoylprotein + NAD(+)  (intracellular)
   Genes: Thicy_0701 or Thicy_1236

12. S-aminomethyldihydrolipoylprotein:(6S)-tetrahydrofolate aminomethyltransferase (ammonia-forming), EC 2.1.2.10
   NH4(+) + dihydrolipoylprotein + (6R)-5,10-methylenetetrahydrofolate ⇌ (6S)-5,6,7,8-tetrahydrofolate + S(8)-aminomethyldihydrolipoylprotein  (intracellular)
   Genes: Thicy_1042

13. 5,10-Methylenetetrahydrofolate:glycine hydroxymethyltransferase, EC 2.1.2.1
   (6R)-5,10-methylenetetrahydrofolate + H2O + glycine ⇌ L-serine + (6S)-5,6,7,8-tetrahydrofolate  (intracellular)
   Genes: Thicy_1042

14. O-phospho-L-serine phosphohydrolase, EC 3.1.3.2, 3.1.3.26, 3.1.3.3, 3.1.3.8
   H2O + O-phospho-L-serine ⇌ L-serine + phosphate  (intracellular)
   Genes: Thicy_0450

15. L-serine ammonia-lyase, EC 4.2.1.13, 4.3.1.15, 4.3.1.17, 4.3.1.19
   NH4(+) + pyruvate ⇌ L-serine  (intracellular)
   Genes: Thicy_1069

16. CDP-diacylglycerol:L-serine 3-phosphatidyltransferase, EC 2.7.8.8
   H(+) + CMP + 3-sn-phosphatidyl-L-serine ⇌ a CDP-diacylglycerol + L-serine  (intracellular)
   Genes: Thicy_0225

17. L-serine hydro-lyase [adding 1-C-(indol-3-yl)glycerol 3-phosphate; L-tryptophan and glyceraldehyde-3-phosphate-forming], EC 4.2.1.20
   H2O + D-glyceraldehyde 3-phosphate + L-tryptophan zwitterion ⇌ L-serine + (1S,2R)-1-C-(indol-3-yl)glycerol 3-phosphate(2-)  (intracellular)
   Genes: Thicy_0623 or Thicy_0624

18. L-Serine:glyoxylate aminotransferase, EC 2.6.1.45
   L-serine + glyoxylate ⇌ glycine + 3-hydroxypyruvate  (intracellular)
   Genes: Thicy_1042

19. 3-Phosphoserine:2-oxoglutarate aminotransferase, EC 2.6.1.52
   2-oxoglutarate + O-phospho-L-serine ⇌ 3-phospho-hydroxypyruvate + L-glutamate  (intracellular)
   Genes: Thicy_0819

20. ATP:L-aspartate 4-phosphotransferase, EC 2.7.2.4
   ATP + L-aspartate(1-) ⇌ 4-phosphonato-L-aspartic acid(2-) + ADP  (intracellular)
   Genes: Thicy_0505

21. L-threonine ammonia-lyase (2-oxobutanoate-forming), EC 4.3.1.19
   NH4(+) + 2-oxobutanoate ⇌ L-threonine zwitterion  (intracellular)
   Genes: Thicy_1069

22. O-phospho-L-homoserine phosphate-lyase (adding water;L-threonine-forming), EC 4.2.3.1, 4.2.99.2
   O-phosphonato-L-homoserine(2-) + H2O ⇌ L-threonine zwitterion + phosphate  (intracellular)
   Genes: Thicy_0721

23. Trimethylaminoacetate:L-homosysteine S-methyltransferase, EC 2.1.1.5
   homocysteine zwitterion + betaine ⇌ N,N-dimethylglycine zwitterion + L-methionine zwitterion  (intracellular)
   Genes: Thicy_0037 or Thicy_0387

Genes: Thicy_0255, Thicy_0610, Thicy_0608, Thicy_0609, Thicy_1574, Thicy_1298, Thicy_0505, Thicy_0819, Thicy_0450, Thicy_1042, Thicy_1069, Thicy_0721, Thicy_0620, Thicy_0052, Thicy_0719, Thicy_0701, Thicy_1236, Thicy_0225, Thicy_0623, Thicy_0624, Thicy_0037, Thicy_0387

Subsystem: Glycine, serine and threonine metabolism